Cardiolipin Biosynthesis CL(18:1(9Z)/22:6(4Z,7Z,10Z,13Z,16Z,19Z)/22:5(7Z,10Z,13Z,16Z,19Z)/22:5(7Z,10Z,13Z,16Z,19Z)) (SMP0094725, PW095746)

Organism: Rattus norvegicus
Category: Metabolic

Summary
Cardiolipin (CL) is an important component of the inner mitochondrial membrane where it constitutes about 20% of the total lipid composition. It is essential for the optimal function of numerous enzymes that are involved in mitochondrial energy metabolism (Wikipedia). Cardiolipin biosynthesis occurs mainly in the mitochondria, but there also exists an alternative synthesis route for CDP-diacylglycerol that takes place in the endoplasmic reticulum. This second route may supplement this pathway. All membrane-localized enzymes are coloured dark green in the image. First, dihydroxyacetone phosphate (or glycerone phosphate) from glycolysis is used by the cytosolic enzyme glycerol-3-phosphate dehydrogenase [NAD(+)] to synthesize sn-glycerol 3-phosphate. Second, the mitochondrial outer membrane enzyme glycerol-3-phosphate acyltransferase esterifies an acyl-group to the sn-1 position of sn-glycerol 3-phosphate to form 1-acyl-sn-glycerol 3-phosphate (lysophosphatidic acid or LPA). Third, the enzyme 1-acyl-sn-glycerol-3-phosphate acyltransferase converts LPA into phosphatidic acid (PA or 1,2-diacyl-sn-glycerol 3-phosphate) by esterifying an acyl-group to the sn-2 position of the glycerol backbone. PA is then transferred to the inner mitochondrial membrane to continue cardiolipin synthesis. Fourth, magnesium-dependent phosphatidate cytidylyltransferase catalyzes the conversion of PA into CDP-diacylglycerol. Fifth, CDP-diacylglycerol--glycerol-3-phosphate 3-phosphatidyltransferase synthesizes phosphatidylglycerophosphate (PGP). Sixth, phosphatidylglycerophosphatase and protein-tyrosine phosphatase dephosphorylates PGP to form phosphatidylglycerol (PG). Last, cardiolipin synthase catalyzes the synthesis of cardiolipin by transferring a phosphatidyl group from a second CDP-diacylglycerol to PG. It requires a divalent metal cation cofactor.

Steps
1. NADH + Dihydroxyacetone phosphate + Hydrogen Ion => NAD + Glycerol 3-phosphate; catalyst: Glycerol-3-phosphate dehydrogenase [NAD(+)], cytoplasmic (Gpd1l)
2. Oleoyl-CoA + Glycerol 3-phosphate => Coenzyme A + LPA(18:1(9Z)/0:0); catalyst: Glycerol-3-phosphate acyltransferase 2, mitochondrial (Gpat2)
3. Docosahexaenoyl-CoA + LPA(18:1(9Z)/0:0) => Coenzyme A + PA(18:1(9Z)/22:6(4Z,7Z,10Z,13Z,16Z,19Z)); catalyst: 1-acylglycerol-3-phosphate O-acyltransferase 1
4. Transport: PA(18:1(9Z)/22:6(4Z,7Z,10Z,13Z,16Z,19Z)) [Mitochondrial Outer Membrane] => PA(18:1(9Z)/22:6(4Z,7Z,10Z,13Z,16Z,19Z)) [Mitochondrial Inner Membrane]
5. Cytidine triphosphate + PA(18:1(9Z)/22:6(4Z,7Z,10Z,13Z,16Z,19Z)) => CDP-DG(18:1(9Z)/22:6(4Z,7Z,10Z,13Z,16Z,19Z)) + Pyrophosphate; catalyst: Phosphatidate cytidylyltransferase (Cds2); EC 2.7.7.41
6. CDP-DG(18:1(9Z)/22:6(4Z,7Z,10Z,13Z,16Z,19Z)) + Glycerol 3-phosphate => Cytidine monophosphate + PGP(18:1(9Z)/22:6(4Z,7Z,10Z,13Z,16Z,19Z)); catalyst: CDP-diacylglycerol--glycerol-3-phosphate 3-phosphatidyltransferase (Pgs1); EC 2.7.8.5
7. Water + PGP(18:1(9Z)/22:6(4Z,7Z,10Z,13Z,16Z,19Z)) => PG(18:1(9Z)/22:6(4Z,7Z,10Z,13Z,16Z,19Z)) + Phosphate; catalyst: Phosphatidylglycerophosphatase and protein-tyrosine phosphatase 1 (Ptpmt1)
8. PG(18:1(9Z)/22:6(4Z,7Z,10Z,13Z,16Z,19Z)) + CDP-DG(22:5(7Z,10Z,13Z,16Z,19Z)/22:5(7Z,10Z,13Z,16Z,19Z)) => Cytidine monophosphate + CL(18:1(9Z)/22:6(4Z,7Z,10Z,13Z,16Z,19Z)/22:5(7Z,10Z,13Z,16Z,19Z)/22:5(7Z,10Z,13Z,16Z,19Z)); catalyst: Cardiolipin synthase (CMP-forming) (Crls1)

Linked pathways
Glycolysis via Dihydroxyacetone phosphate

Proteins
Phosphatidate cytidylyltransferase (Cds2, G3V8W2); Phosphatidylglycerophosphatase and protein-tyrosine phosphatase 1 (Ptpmt1, G3V7B6); CDP-diacylglycerol--glycerol-3-phosphate 3-phosphatidyltransferase (Pgs1, D4A5W8); Cardiolipin synthase (CMP-forming) (Crls1, Q5U2V5); Glycerol-3-phosphate dehydrogenase [NAD(+)] (Gpd1l, D3ZAP9); Glycerol-3-phosphate acyltransferase 2, mitochondrial (Gpat2, D3ZI76); 1-acylglycerol-3-phosphate O-acyltransferase 1

Metabolites
CDP-DG(18:1(9Z)/22:6(4Z,7Z,10Z,13Z,16Z,19Z)); CDP-DG(22:5(7Z,10Z,13Z,16Z,19Z)/22:5(7Z,10Z,13Z,16Z,19Z)); CL(18:1(9Z)/22:6(4Z,7Z,10Z,13Z,16Z,19Z)/22:5(7Z,10Z,13Z,16Z,19Z)/22:5(7Z,10Z,13Z,16Z,19Z)); Coenzyme A; Cytidine monophosphate; Cytidine triphosphate; Dihydroxyacetone phosphate; Docosahexaenoyl-CoA; Glycerol 3-phosphate; Hydrogen Ion; LPA(18:1(9Z)/0:0); NAD; NADH; Oleoyl-CoA; PA(18:1(9Z)/22:6(4Z,7Z,10Z,13Z,16Z,19Z)); PG(18:1(9Z)/22:6(4Z,7Z,10Z,13Z,16Z,19Z)); PGP(18:1(9Z)/22:6(4Z,7Z,10Z,13Z,16Z,19Z)); Phosphate; Pyrophosphate; Water